One subsystem of AGORA2 Escherichia coli DEC2E, a genome-scale metabolic model of Escherichia coli DEC2E, version 2.01: 35 reactions and 44 genes.

reaction | equation | compartment | EC | gene rule | PMID
2-Aryl-2-methylmalonate carboxy-lyase | 2-Aryl-2-methylmalonate + proton ⇌ 2-Arylpropionate + Carbon dioxide | cytosol | - | BD19_RS11355 or WP_001283481.1 | -
alcophosphamide:NAD+ oxidoreductase | Aldophosphamide + proton + Nicotinamide adenine dinucleotide - reduced ⇌ Alcophosphamide + Nicotinamide adenine dinucleotide | cytosol | - | WP_000737368.1 or BD19_RS17410 or WP_000234753.1 or BD19_RS03200 or BD19_RS08440 or WP_000645206.1 or WP_001058802.1 or BD19_RS16350 or BD19_RS22020 or BD19_RS04985 or WP_012578983.1 or BD19_RS20600 | -
2-carboxybenzaldehyde dehydrogenase | Water + Nicotinamide adenine dinucleotide + o-Formylbenzoic acid ⇌ 2 proton + Nicotinamide adenine dinucleotide - reduced + Phthalate | cytosol | - | WP_001289165.1 or BD19_RS05785 or WP_000799949.1 | -
Cyclohexylamine:oxygen oxidoreductase (deaminating) | Cyclohexylamine + Water + O2 → Cyclohexanone + Hydrogen peroxide + Ammonium | cytosol | - | BD19_RS10385 or WP_001094401.1 | -
cis-3-Chloro-2-propene-1-ol:NAD+ oxidoreductase | cis-3-Chloro-2-propene-1-ol + Nicotinamide adenine dinucleotide ⇌ cis-3-Chloroallyl aldehyde + proton + Nicotinamide adenine dinucleotide - reduced | cytosol | - | BD19_RS22020 or BD19_RS04985 or WP_012578983.1 or BD19_RS20600 or BD19_RS08440 or BD19_RS03200 or WP_000234753.1 or BD19_RS17410 or WP_000737368.1 or WP_001058802.1 or BD19_RS16350 or WP_000645206.1 | -
Cephalosporin-C acetylhdrolase | Cephalosporin C + Water ⇌ Acetate + Deacetylcephalosporin C + proton | cytosol | - | WP_001298606.1 | -
Malonyl-CoA:3,4-dichloroaniline N-malonyltransferase | 3,4-Dichloroaniline + Malonyl-CoA ⇌ N-(3,4-Dichlorophenyl)-malonamate + Coenzyme A | cytosol | - | WP_000187875.1 or BD19_RS16415 | -
Dichloromethane chloride-lyase (chloride-hydrolysing) | Dichloromethane + Water ⇌ 2 Hydrochloric Acid + formaldehyde | cytosol | - | BD19_RS07490 or WP_000281694.1 or BD19_RS03655 | -
formaldehyde:NAD+ oxidoreductase (mycothiol-formylating) | formaldehyde + Mycothiol + Nicotinamide adenine dinucleotide ⇌ proton + Nicotinamide adenine dinucleotide - reduced + S-Formylmycothiol | cytosol | - | WP_001289165.1 or WP_000799949.1 or BD19_RS05785 | -
5,6-dihydro-5-fluorouracil amidohydrolase | 5,6-Dihydro-5-fluorouracil + Water ⇌ alpha-Fluoro-beta-ureidopropionic acid + proton | cytosol | - | BD19_RS01335 | -
5-deoxy-5-fluorocytidine aminohydrolase | 5-Deoxy-5-fluorocytidine + Water + proton ⇌ 5-Deoxy-5-fluorouridine + Ammonium | cytosol | - | BD19_RS21140 | -
N-Formimino-L-aspartate iminohydrolase | Water + N-Formimino-L-aspartate ⇌ N-Formyl-L-aspartate + Ammonium | cytosol | - | BD19_RS21205 | -
ATP:5-fluorodeoxyuridine 5-phosphotransferase | 5-Fluorodeoxyuridine + ATP ⇌ 5-Fluorodeoxyuridine monophosphate + ADP | cytosol | - | WP_001173653.1 | -
ATP:5-fluorouridine 5-phosphotransferase | 5-Fluorouridine + ATP ⇌ 5-Fluorouridine monophosphate + ADP | cytosol | - | WP_000808354.1 or BD19_RS09265 | -
5-fluorouridine monophosphate:diphosphate phospho-alpha-D-ribosyl-transferase | 5-Fluorouracil + proton + 5-Phospho-alpha-D-ribose 1-diphosphate ⇌ 5-Fluorouridine monophosphate + Diphosphate | cytosol | - | WP_000334221.1 or BD19_RS11590 | -
ATP:guanidinoethyyl-methyl-phosphate phosphotransferase | ATP + Guanidinoethyl methyl phosphate ⇌ ADP + proton + N-Phosphoguanidinoethyl methyl phosphate | cytosol | - | WP_001296288.1 or BD19_RS10800 | -
3-(hydroxyamino)phenol hydroxymutase | 3-Hydroxyaminophenol ⇌ Aminohydroquinone | cytosol | - | WP_000710397.1 | -
4-Hydroxybenzoylformate carboxy-lyase | 4-Hydroxybenzoylformate + proton ⇌ 4-Hydroxybenzaldehyde (iJN746) + Carbon dioxide | cytosol | - | BD19_RS14720 | -
Trichloroethanol:NAD+ Oxidoreductase | Chloral Hydrate + proton + Nicotinamide adenine dinucleotide - reduced → Trichloroethanol + Water + Nicotinamide adenine dinucleotide | cytosol | 1.1.1.1 | BD19_RS17410 or WP_000737368.1 or BD19_RS08440 or BD19_RS03200 or WP_000234753.1 or WP_001058802.1 or BD19_RS16350 or WP_000645206.1 or BD19_RS22020 or WP_012578983.1 or BD19_RS04985 or BD19_RS20600 | -
4-Hydroxymethylsalicylaldehyde: NAD+ Oxidoreductase | 2-Hydroxy-4-hydroxymethyl-benzaldehyde + Water + Nicotinamide adenine dinucleotide ⇌ 4-Hydroxymethylsalicylate + 2 proton + Nicotinamide adenine dinucleotide - reduced | cytosol | - | WP_001289165.1 or WP_000799949.1 or BD19_RS05785 | -
1-Hydroxy-2-naphthaldehyde: NAD+ Oxidoreductase | 1-Hydroxy-2-naphthaldehyde + Water + Nicotinamide adenine dinucleotide ⇌ 1-Hydroxy-2-naphthoate + 2 proton + Nicotinamide adenine dinucleotide - reduced | cytosol | - | WP_000799949.1 or BD19_RS05785 or WP_001289165.1 | -
2-hydroxy-6-oxocyclohexane-1-carbonyl-CoA hydrolase (decyclizing) | 6-Oxo-2-hydroxycyclohexane-1-carboxyl-CoA + Water ⇌ 3-Hydroxypimelyl-CoA + proton | cytosol | - | BD19_RS12345 or BD19_RS21945 or WP_000419085.1 | -
4-hydroxy-5-phenyltetrahydro-1,3-oxazin-2-one:NAD+ oxidoreductase | 4-Hydroxy-5-phenyltetrahydro-1,3-oxazin-2-one + Nicotinamide adenine dinucleotide ⇌ 5-Phenyl-1,3-oxazinane-2,4-dione + proton + Nicotinamide adenine dinucleotide - reduced | cytosol | - | BD19_RS17410 or WP_000737368.1 or BD19_RS08440 or BD19_RS03200 or WP_000234753.1 or BD19_RS16350 or WP_001058802.1 or WP_000645206.1 or BD19_RS22020 or WP_012578983.1 or BD19_RS04985 or BD19_RS20600 | -
3-Isopropylbut-3-enoyl-CoA thioesterase | 3-Isopropylbut-3-enoyl-CoA + Water ⇌ 3-Isopropylbut-3-enoic acid + Coenzyme A + 2 proton | cytosol | - | BD19_RS21945 or WP_000419085.1 or BD19_RS12345 | -
2-Ketocyclohexane-1-carboxyl-CoA Hydrolase | 2-Oxocyclohexane-1-carbonyl-CoA + Water ⇌ 2 proton + Pimeloyl-CoA | cytosol | - | BD19_RS12345 or WP_000419085.1 or BD19_RS21945 | -
ATP:5-methyldeoxycytidine-5-phosphate phosphotransferase | ATP + Deoxy-5-methylcytidylate ⇌ 5-Methyldeoxycytidine diphosphate + ADP | cytosol | - | WP_000224573.1 | -
3-Methylsalicylaldehyde: NAD+ Oxidoreductase | Water + 2-Hydroxy-3-methylbenzaldehyde + Nicotinamide adenine dinucleotide ⇌ 3-Methylsalicylate + 2 proton + Nicotinamide adenine dinucleotide - reduced | cytosol | - | BD19_RS05785 or WP_000799949.1 or WP_001289165.1 | -
1-Naphthaldehyde: NAD+ Oxidoreductase | 1-Naphthaldehyde + Water + Nicotinamide adenine dinucleotide ⇌ alpha-Naphthoic acid + 2 proton + Nicotinamide adenine dinucleotide - reduced | cytosol | - | WP_001289165.1 or WP_000799949.1 or BD19_RS05785 | -
2-Naphthaldehyde: NAD+ Oxidoreductase | 2-Naphthaldehyde + Water + Nicotinamide adenine dinucleotide ⇌ beta-Naphthoic acid + 2 proton + Nicotinamide adenine dinucleotide - reduced | cytosol | - | WP_000799949.1 or BD19_RS05785 or WP_001289165.1 | -
Penicillin hydrolase | Water + Penicillin ⇌ proton + Penicilloic acid | cytosol | - | BD19_RS01335 | -
Penicillin G Hydrolase | Water + Penicillin G → Benzylpenicilloic acid + proton | cytosol | - | BD19_RS01335 | -
2-phenyl-1,3-propanediol monocarbamate:NAD+ oxidoreductase | 2-Phenyl-1,3-propanediol monocarbamate + Nicotinamide adenine dinucleotide ⇌ 3-Carbamoyl-2-phenylpropionaldehyde + proton + Nicotinamide adenine dinucleotide - reduced | cytosol | - | BD19_RS20600 or WP_012578983.1 or BD19_RS04985 or BD19_RS22020 or WP_000645206.1 or BD19_RS16350 or WP_001058802.1 or WP_000737368.1 or BD19_RS17410 or WP_000234753.1 or BD19_RS03200 or BD19_RS08440 | -
trans-3-Chloro-2-propene-1-ol:NAD+ oxidoreductase | Nicotinamide adenine dinucleotide + trans-3-Chloro-2-propene-1-ol ⇌ proton + Nicotinamide adenine dinucleotide - reduced + trans-3-Chloroallyl aldehyde | cytosol | - | WP_012578983.1 or BD19_RS04985 or BD19_RS20600 or BD19_RS22020 or WP_001058802.1 or BD19_RS16350 or WP_000645206.1 or BD19_RS17410 or WP_000737368.1 or BD19_RS08440 or BD19_RS03200 or WP_000234753.1 | -
6-thioinosine 5-monophosphate:NAD+ oxidoreductase | 6-Thioinosine 5-monophosphate + Water + Nicotinamide adenine dinucleotide ⇌ 6-Thioxanthine 5-monophosphate + proton + Nicotinamide adenine dinucleotide - reduced | cytosol | - | WP_001296289.1 | -
ATP:viomycin O-phosphotransferase | ATP + Viomycin ⇌ ADP + proton + O-Phosphoviomycin | cytosol | - | WP_000002899.1 or BD19_RS02275 | -

Genes: BD19_RS11355, WP_001283481.1, WP_000737368.1, BD19_RS17410, WP_000234753.1, BD19_RS03200, BD19_RS08440, WP_000645206.1, WP_001058802.1, BD19_RS16350, BD19_RS22020, BD19_RS04985, WP_012578983.1, BD19_RS20600, WP_001289165.1, BD19_RS05785, WP_000799949.1, BD19_RS10385, WP_001094401.1, WP_001298606.1, WP_000187875.1, BD19_RS16415, BD19_RS07490, WP_000281694.1, BD19_RS03655, BD19_RS01335, BD19_RS21140, BD19_RS21205, WP_001173653.1, WP_000808354.1, BD19_RS09265, WP_000334221.1, BD19_RS11590, WP_001296288.1, BD19_RS10800, WP_000710397.1, BD19_RS14720, BD19_RS12345, BD19_RS21945, WP_000419085.1, WP_000224573.1, WP_001296289.1, WP_000002899.1, BD19_RS02275

Subsystem: Xenobiotics metabolism